1118054.3 (emmamglass/ProbioticsAndWomensHealth): Citrate cycle (TCA cycle)
Organism: Brevibacillus massiliensis
11 reactions and 29 genes.
The model file names no subsystems; reactions are grouped by the subsystem or pathway that their identifiers have in BiGG, VMH, KEGG or MetaCyc, so a group may be only a fragment of its pathway.
Gene identifiers with a prefix, such as bts:Btus_0636, appear to be sequence matches in KEGG and can belong to other species.

- Q + Succinate <-> Fumarate + QH2 in the cytosol. Complex_II (EC 1.3.5.1), encoded by bts:Btus_0636 or bagr:BA6348_20435 or dku:Desku_0434 or dfg:B0537_09225 or dal:Dalk_4444 or bagr:BA6348_20440 or enr:H650_01005 or lpd:AYR62_15150 or dca:Desca_1389 or cthm:CFE_1728 or blr:BRLA_c011740 or dku:Desku_0435 or caba:SBC2_75270.
- L-Malate <-> H2O + Fumarate in the cytosol. Fumarate Hydratase (EC 4.2.1.2), encoded by pgq:FK545_04445 or keb:GXN75_15115 or bagr:BA6348_18340 or trd:THERU_03435 or ccv:CCV52592_0433.
- ATP + CoA + Succinate <-> ADP + Phosphate + Succinyl-CoA in the cytosol. Succinate Thiokinase (EC 6.2.1.5), encoded by dku:Desku_1350 or bagr:BA6348_13155 or cthm:CFE_1731 or bagr:BA6348_13150.
- Succinyl-CoA + Dihydrolipoamide-E <-> S-Succinyldihydrolipoamide-E + CoA in the cytosol. 2-oxoacid dehydrogenase family protein (EC 2.3.1.61), encoded by las:CLIBASIA_04770.
- NAD + L-Malate <-> NADH + Oxaloacetate + H+ in the cytosol. Malate Dehydrogenase (Nad) (EC 1.1.1.299, 1.1.1.37), encoded by bfm:BP422_02090.
- H2O + Acetyl-CoA + Oxaloacetate -> Citrate + CoA + H+ in the cytosol. Citrate Synthase (EC 2.3.3.1, 2.3.3.16, 2.3.3.3), encoded by bbe:BBR47_04310 or bfm:BP422_02080.
- Citrate <-> H2O + cis-Aconitate in the cytosol. Aconitate Hydratase (EC 4.2.1.3, 4.2.1.4), encoded by bagr:BA6348_09920.
- H2O + cis-Aconitate <-> Isocitrate in the cytosol. Aconitate Hydratase, Cytoplasmic, Putative / Citrate Hydro-Lyase/Aconitase, Putative (EC 4.2.1.3), encoded by bagr:BA6348_09920.
- Isocitrate + NADP <-> NADPH + H+ + Oxalosuccinate in the cytosol. Isocitrate:Nadp+ Oxidoreductase (EC 1.1.1.42), encoded by bagr:BA6348_22000.
- Oxalosuccinate + H+ -> CO2 + 2-Oxoglutarate in the cytosol. IDH (ambiguous) (EC 1.1.1.42, 4.1.1.-), encoded by bagr:BA6348_22000.
- ATP + Pyruvate + H2CO3 -> ADP + Phosphate + Oxaloacetate + H+ in the cytosol. Pyruvic Carboxylase (EC 6.4.1.1), encoded by bagr:BA6348_10540.

Genes: bbe:BBR47_04310, bfm:BP422_02080, bts:Btus_0636, bagr:BA6348_20435, dku:Desku_0434, dfg:B0537_09225, dal:Dalk_4444, bagr:BA6348_20440, enr:H650_01005, lpd:AYR62_15150, dca:Desca_1389, cthm:CFE_1728, blr:BRLA_c011740, dku:Desku_0435, caba:SBC2_75270, dku:Desku_1350, bagr:BA6348_13155, cthm:CFE_1731, bagr:BA6348_13150, bagr:BA6348_22000, pgq:FK545_04445, keb:GXN75_15115, bagr:BA6348_18340, trd:THERU_03435, ccv:CCV52592_0433, bfm:BP422_02090, bagr:BA6348_09920, las:CLIBASIA_04770, bagr:BA6348_10540